GPB:bin_000082 (msysbio/microbetag): Anaplerotic Reactions
Organism: an organism or community that the file does not name
5 reactions and 4 genes.
The model file names no subsystems; reactions are grouped by the subsystem or pathway that their identifiers have in BiGG, VMH, KEGG or MetaCyc, so a group may be only a fragment of its pathway.

1. Malic enzyme (NAD) (ME1), EC 1.1.1.38, 1.1.1.39
   L-Malate + NAD+ => CO2 + NADH + Pyruvate  (cytosol)
   Genes: GPB_bin_000082_GPB_bin_000082_contig_000001_2316

2. Malic enzyme (NADP) (ME2), EC 1.1.1.40
   L-Malate + NADP+ => CO2 + NADPH + Pyruvate  (cytosol)
   Genes: GPB_bin_000082_GPB_bin_000082_contig_000001_2316

3. Inorganic diphosphatase (PPA), EC 3.6.1.1
   H2O + Diphosphate => H+ + 2 Phosphate  (cytosol)
   Genes: GPB_bin_000082_GPB_bin_000082_contig_000001_1358 or GPB_bin_000082_GPB_bin_000082_contig_000001_411

4. Inorganic triphosphatase (PPA2), EC 3.6.1.25
   H2O + Inorganic triphosphate => H+ + Phosphate + Diphosphate  (cytosol)
   Genes: GPB_bin_000082_GPB_bin_000082_contig_000001_411

5. Phosphoenolpyruvate carboxykinase (PPCK), EC 4.1.1.49
   ATP + Oxaloacetate => ADP + CO2 + Phosphoenolpyruvate  (cytosol)
   Genes: GPB_bin_000082_GPB_bin_000082_contig_000001_1799